One subsystem of AGORA2 Bacillus cereus MC67, a genome-scale metabolic model of Bacillus cereus MC67, version 2.01: 3 reactions and 2 genes.

reaction | equation | compartment | EC | gene rule | PMID
alpha,beta-Dihydroxyethyl-TPP:formaldehyde glycolaldehydetransferase | alpha,beta-Dihydroxyethyl-ThDP + formaldehyde <-> glycerone + proton + Thiamine diphosphate | cytosol | - | WP_002160532.1 | -
D-Xylulose-5-phosphate:formaldehyde glycolaldehydetransferase | formaldehyde + D-xylulose 5-phosphate(2-) <-> glycerone + Glyceraldehyde 3-phosphate | cytosol | - | WP_002160532.1 | -
5,10-Methylenetetrahydromethanopterin: NADP+ Oxidoreductase | 5,10-Methylenetetrahydromethanopterin + Nicotinamide adenine dinucleotide phosphate <-> 5,10-Methenyl-5,6,7,8-tetrahydromethanopterin + Nicotinamide adenine dinucleotide phosphate - reduced | cytosol | - | WP_002159489.1 | -

Genes: WP_002160532.1, WP_002159489.1

Subsystem: Methane metabolism